gamma-resorcylate degradation II in an organism or community that the file does not name
Subsystem of MGYG000309618.gff (ParkinsonLab/ChickenGIT_modeling), a genome-scale metabolic model of an organism or community that the file does not name. It holds 3 reactions and 1 gene.

- H+ + NADH + Maleylacetate => NAD + 3-Oxoadipate in the cytosol. 3-oxoadipate:NAD+ oxidoreductase (EC 1.3.1.32), encoded by MGYG000309618_13_11681_13138. KEGG R02988; MetaNetX MNXR107871.
- H+ + NADPH + Maleylacetate => NADP + 3-Oxoadipate in the cytosol. 3-oxoadipate:NADP+ oxidoreductase (EC 1.3.1.32), encoded by MGYG000309618_13_11681_13138. KEGG R02989; MetaNetX MNXR107872.
- H+ + NADH + 5-Methylmaleylacetate => NAD + 2-Methyl-3-oxoadipate in the cytosol. maleylacetate reductase (EC 1.3.1.32), encoded by MGYG000309618_13_11681_13138.